selenate reduction in Roseicyclus elongatus
Subsystem of Roseibacterium-elongatum (paromita98/RECONSTRUCTION-OF-GENOME-SCALE-METABOLIC-MODEL), a genome-scale metabolic model of Roseicyclus elongatus. It holds 3 reactions and 1 gene.

1. ATP:sulfate adenylyltransferase (rxn00379_c0), EC 2.7.7.4
   ATP + Sulfate ⇌ PPi + APS  (cytosol)
   Genes: NZ_CP004372_1_1901304_1900264

2. AMP,sulfite:glutathione-disulfide oxidoreductase (adenosine-5'-phosphosulfate-forming) (rxn03983_c0), EC 1.8.4.9
   2 GSH + APS → H+ + Oxidized glutathione + AMP + Sulfite  (cytosol)

3. ATP:selenate adenylyltransferase (rxn03373_c0), EC 2.7.7.4
   ATP + Selenate → PPi + H+ + Adenylylselenate  (cytosol)
   Genes: NZ_CP004372_1_1901304_1900264